Transport in Lacticaseibacillus rhamnosus (part 1 of 2)
Subsystem of Lactobacillus rhamnosus strain 979_LRHA (Tjmoutinho/Lactobacillus), a genome-scale metabolic model of Lacticaseibacillus rhamnosus. It holds 112 reactions and 117 genes.
The model file names no subsystems; reactions are grouped by the subsystem or pathway that their identifiers have in BiGG, VMH, KEGG or MetaCyc, so a group may be only a fragment of its pathway.

- 2 H+ [cytosol] + H2 [cytosol] + Ubiquinone-8 [cytosol] → 2 H+ [extracellular] + Ubiquinol-8 [cytosol]. hydrogenase (ubiquinone-8: 2 protons) (EC 1.18.99.1), encoded by 47715__SBML_DOTsSBML_DOT__peg_._1734 or 47715__SBML_DOTsSBML_DOT__peg_._1735 or 47715__SBML_DOTsSBML_DOT__peg_._1750.
- H2O [cytosol] + ATP [cytosol] + L-methionine R-oxide [extracellular] → ADP [cytosol] + Phosphate [cytosol] + H+ [cytosol] + L-methionine R-oxide [cytosol]. L-methionine R-oxide transport via ABC system, encoded by (47715__SBML_DOTsSBML_DOT__peg_._1058 or 47715__SBML_DOTsSBML_DOT__peg_._3135 or 47715__SBML_DOTsSBML_DOT__peg_._675) and 47715__SBML_DOTsSBML_DOT__peg_._673.
- H2O [cytosol] + ATP [cytosol] + Pb [cytosol] → ADP [cytosol] + Phosphate [cytosol] + H+ [cytosol] + Pb [extracellular]. Lead (Pb+2) ABC transporter, encoded by 47715__SBML_DOTsSBML_DOT__peg_._1891 or 47715__SBML_DOTsSBML_DOT__peg_._544 or 47715__SBML_DOTsSBML_DOT__peg_._814.
- Glycine [extracellular] + H+ [extracellular] ⇌ Glycine [cytosol] + H+ [cytosol]. glycine transport in/out via proton symport (EC 2.A.3.1.-), encoded by 47715__SBML_DOTsSBML_DOT__peg_._179.
- H2O [cytosol] + ATP [cytosol] + L-alanylglycine [extracellular] → ADP [cytosol] + Phosphate [cytosol] + H+ [cytosol] + L-alanylglycine [cytosol]. oligopeptide-transporting ATPase (EC 3.6.3.23, 3.A.1.5.-), encoded by (47715__SBML_DOTsSBML_DOT__peg_._1794 or 47715__SBML_DOTsSBML_DOT__peg_._297 or 47715__SBML_DOTsSBML_DOT__peg_._715) or (47715__SBML_DOTsSBML_DOT__peg_._1796 or 47715__SBML_DOTsSBML_DOT__peg_._299 or 47715__SBML_DOTsSBML_DOT__peg_._712) or (47715__SBML_DOTsSBML_DOT__peg_._1793 or 47715__SBML_DOTsSBML_DOT__peg_._298 or 47715__SBML_DOTsSBML_DOT__peg_._714) or (47715__SBML_DOTsSBML_DOT__peg_._1463 or 47715__SBML_DOTsSBML_DOT__peg_._1650 or 47715__SBML_DOTsSBML_DOT__peg_._1651 or 47715__SBML_DOTsSBML_DOT__peg_._1797 or 47715__SBML_DOTsSBML_DOT__peg_._1808 or 47715__SBML_DOTsSBML_DOT__peg_._301 or 47715__SBML_DOTsSBML_DOT__peg_._487).
- H2O [cytosol] + ATP [cytosol] + ala-L-Thr-L [extracellular] → ADP [cytosol] + Phosphate [cytosol] + H+ [cytosol] + ala-L-Thr-L [cytosol]. Dipeptide transport via ABC system (ala-thr) (EC 3.A.1.5.-), encoded by (47715__SBML_DOTsSBML_DOT__peg_._1794 or 47715__SBML_DOTsSBML_DOT__peg_._297 or 47715__SBML_DOTsSBML_DOT__peg_._715) or (47715__SBML_DOTsSBML_DOT__peg_._1796 or 47715__SBML_DOTsSBML_DOT__peg_._299 or 47715__SBML_DOTsSBML_DOT__peg_._712) or (47715__SBML_DOTsSBML_DOT__peg_._1793 or 47715__SBML_DOTsSBML_DOT__peg_._298 or 47715__SBML_DOTsSBML_DOT__peg_._714) or (47715__SBML_DOTsSBML_DOT__peg_._1463 or 47715__SBML_DOTsSBML_DOT__peg_._1650 or 47715__SBML_DOTsSBML_DOT__peg_._1651 or 47715__SBML_DOTsSBML_DOT__peg_._1797 or 47715__SBML_DOTsSBML_DOT__peg_._1808 or 47715__SBML_DOTsSBML_DOT__peg_._301 or 47715__SBML_DOTsSBML_DOT__peg_._487).
- H2O [cytosol] + ATP [cytosol] + ala-L-glu-L [extracellular] → ADP [cytosol] + Phosphate [cytosol] + H+ [cytosol] + ala-L-glu-L [cytosol]. Dipeptide transport via ABC system (ala-glu) (EC 3.A.1.5.-), encoded by (47715__SBML_DOTsSBML_DOT__peg_._1794 or 47715__SBML_DOTsSBML_DOT__peg_._297 or 47715__SBML_DOTsSBML_DOT__peg_._715) or (47715__SBML_DOTsSBML_DOT__peg_._1796 or 47715__SBML_DOTsSBML_DOT__peg_._299 or 47715__SBML_DOTsSBML_DOT__peg_._712) or (47715__SBML_DOTsSBML_DOT__peg_._1793 or 47715__SBML_DOTsSBML_DOT__peg_._298 or 47715__SBML_DOTsSBML_DOT__peg_._714) or (47715__SBML_DOTsSBML_DOT__peg_._1463 or 47715__SBML_DOTsSBML_DOT__peg_._1650 or 47715__SBML_DOTsSBML_DOT__peg_._1651 or 47715__SBML_DOTsSBML_DOT__peg_._1797 or 47715__SBML_DOTsSBML_DOT__peg_._1808 or 47715__SBML_DOTsSBML_DOT__peg_._301 or 47715__SBML_DOTsSBML_DOT__peg_._487).
- Phosphoenolpyruvate [cytosol] + Salicin [extracellular] ⇌ Pyruvate [cytosol] + Salicin-6P [cytosol]. salicin transport via PEP:Pyr PTS, encoded by (47715__SBML_DOTsSBML_DOT__peg_._2331 or 47715__SBML_DOTsSBML_DOT__peg_._2351 or 47715__SBML_DOTsSBML_DOT__peg_._2859) and (47715__SBML_DOTsSBML_DOT__peg_._2331 or 47715__SBML_DOTsSBML_DOT__peg_._2351 or 47715__SBML_DOTsSBML_DOT__peg_._2859) and (47715__SBML_DOTsSBML_DOT__peg_._2331 or 47715__SBML_DOTsSBML_DOT__peg_._2351 or 47715__SBML_DOTsSBML_DOT__peg_._2859) and 47715__SBML_DOTsSBML_DOT__peg_._2310.
- Phosphoenolpyruvate [cytosol] + GLUM [extracellular] ⇌ Pyruvate [cytosol] + D-Glucosamine phosphate [cytosol]. D-glucosamine transport via PEP:Pyr PTS, encoded by 47715__SBML_DOTsSBML_DOT__peg_._2310.
- Phosphoenolpyruvate [cytosol] + D-Fructose [extracellular] ⇌ Pyruvate [cytosol] + D-fructose-1-phosphate [cytosol]. D-fructose transport via PEP:Pyr PTS, encoded by 47715__SBML_DOTsSBML_DOT__peg_._2310 and 47715__SBML_DOTsSBML_DOT__peg_._2588 and 47715__SBML_DOTsSBML_DOT__peg_._2588 and 47715__SBML_DOTsSBML_DOT__peg_._2588.
- Phosphoenolpyruvate [cytosol] + D-Mannitol [extracellular] ⇌ Pyruvate [cytosol] + D-mannitol-1-phosphate [cytosol]. mannitol transport via PEP:Pyr PTS, encoded by 47715__SBML_DOTsSBML_DOT__peg_._1263 and 47715__SBML_DOTsSBML_DOT__peg_._1263 and 47715__SBML_DOTsSBML_DOT__peg_._1265 and 47715__SBML_DOTsSBML_DOT__peg_._2310.
- Phosphoenolpyruvate [cytosol] + Maltose [extracellular] ⇌ Pyruvate [cytosol] + maltose-6-phosphate [cytosol]. maltose transport via PEP:Pyr PTS, encoded by 47715__SBML_DOTsSBML_DOT__peg_._2310 and 47715__SBML_DOTsSBML_DOT__peg_._2911 and 47715__SBML_DOTsSBML_DOT__peg_._2911.
- Phosphoenolpyruvate [cytosol] + Sucrose [extracellular] ⇌ Pyruvate [cytosol] + 6-Phosphosucrose [cytosol]. sucrose transport via PEP:Pyr PTS, encoded by 47715__SBML_DOTsSBML_DOT__peg_._2069 and 47715__SBML_DOTsSBML_DOT__peg_._2069 and 47715__SBML_DOTsSBML_DOT__peg_._2310.
- Phosphoenolpyruvate [cytosol] + Dulcose [extracellular] ⇌ Pyruvate [cytosol] + Galactitol 1-phosphate [cytosol]. Galactitol transport via PEP:Pyr PTS, encoded by (47715__SBML_DOTsSBML_DOT__peg_._1823 or 47715__SBML_DOTsSBML_DOT__peg_._2373 or 47715__SBML_DOTsSBML_DOT__peg_._2507) and (47715__SBML_DOTsSBML_DOT__peg_._1975 or 47715__SBML_DOTsSBML_DOT__peg_._2372) and 47715__SBML_DOTsSBML_DOT__peg_._1976 and 47715__SBML_DOTsSBML_DOT__peg_._2310.
- Phosphoenolpyruvate [cytosol] + N-Acetyl-D-glucosamine [extracellular] ⇌ Pyruvate [cytosol] + N-Acetyl-D-glucosamine 6-phosphate [cytosol]. N-Acetyl-D-glucosamine transport via PEP:Pyr PTS, encoded by 47715__SBML_DOTsSBML_DOT__peg_._2310.
- Phosphoenolpyruvate [cytosol] + Ursin [extracellular] ⇌ Pyruvate [cytosol] + Arbutin-6P [cytosol]. arbutin transport via PEP:Pyr PTS, encoded by (47715__SBML_DOTsSBML_DOT__peg_._2331 or 47715__SBML_DOTsSBML_DOT__peg_._2351 or 47715__SBML_DOTsSBML_DOT__peg_._2859) and (47715__SBML_DOTsSBML_DOT__peg_._2331 or 47715__SBML_DOTsSBML_DOT__peg_._2351 or 47715__SBML_DOTsSBML_DOT__peg_._2859) and (47715__SBML_DOTsSBML_DOT__peg_._2331 or 47715__SBML_DOTsSBML_DOT__peg_._2351 or 47715__SBML_DOTsSBML_DOT__peg_._2859) and 47715__SBML_DOTsSBML_DOT__peg_._2310.
- Phosphoenolpyruvate [cytosol] + LACT [extracellular] ⇌ Pyruvate [cytosol] + Lactose-6-phosphate [cytosol]. Lactose transport via PEP:Pyr PTS, encoded by (47715__SBML_DOTsSBML_DOT__peg_._1252 or 47715__SBML_DOTsSBML_DOT__peg_._3027) or (47715__SBML_DOTsSBML_DOT__peg_._1250 or 47715__SBML_DOTsSBML_DOT__peg_._3025) or (47715__SBML_DOTsSBML_DOT__peg_._1252 or 47715__SBML_DOTsSBML_DOT__peg_._3027).
- Phosphoenolpyruvate [cytosol] + Sorbitol [extracellular] ⇌ Pyruvate [cytosol] + Sorbitol 6-phosphate [cytosol]. D-sorbitol transport via PEP:Pyr PTS, encoded by 47715__SBML_DOTsSBML_DOT__peg_._2310 and 47715__SBML_DOTsSBML_DOT__peg_._92 and 47715__SBML_DOTsSBML_DOT__peg_._94.
- Phosphoenolpyruvate [cytosol] + D-Mannose [extracellular] ⇌ Pyruvate [cytosol] + D-mannose-6-phosphate [cytosol]. D-mannose transport via PEP:Pyr PTS, encoded by 47715__SBML_DOTsSBML_DOT__peg_._957 or (47715__SBML_DOTsSBML_DOT__peg_._2310 and 47715__SBML_DOTsSBML_DOT__peg_._955 and 47715__SBML_DOTsSBML_DOT__peg_._955 and 47715__SBML_DOTsSBML_DOT__peg_._956).
- D-Glucose [extracellular] + Phosphoenolpyruvate [cytosol] ⇌ Pyruvate [cytosol] + D-glucose-6-phosphate [cytosol]. D-glucose transport via PEP:Pyr PTS, encoded by 47715__SBML_DOTsSBML_DOT__peg_._2310 or (47715__SBML_DOTsSBML_DOT__peg_._2911 and 47715__SBML_DOTsSBML_DOT__peg_._2911).
- Phosphoenolpyruvate [cytosol] + TRHL [extracellular] ⇌ Pyruvate [cytosol] + Trehalose 6-phosphate [cytosol]. trehalose transport via PEP:Pyr PTS, encoded by (47715__SBML_DOTsSBML_DOT__peg_._2894 or 47715__SBML_DOTsSBML_DOT__peg_._685) and (47715__SBML_DOTsSBML_DOT__peg_._2894 or 47715__SBML_DOTsSBML_DOT__peg_._685) and 47715__SBML_DOTsSBML_DOT__peg_._2310.
- Phosphoenolpyruvate [cytosol] + CELB [extracellular] ⇌ Pyruvate [cytosol] + cellobiose 6-phoshate [cytosol]. cellobiose transport via PEP:Pyr PTS, encoded by ((47715__SBML_DOTsSBML_DOT__peg_._1601 or 47715__SBML_DOTsSBML_DOT__peg_._1985 or 47715__SBML_DOTsSBML_DOT__peg_._20 or 47715__SBML_DOTsSBML_DOT__peg_._2221 or 47715__SBML_DOTsSBML_DOT__peg_._2924 or 47715__SBML_DOTsSBML_DOT__peg_._312) and (47715__SBML_DOTsSBML_DOT__peg_._1979 or 47715__SBML_DOTsSBML_DOT__peg_._2218 or 47715__SBML_DOTsSBML_DOT__peg_._2922 or 47715__SBML_DOTsSBML_DOT__peg_._308)) or (47715__SBML_DOTsSBML_DOT__peg_._1923 or 47715__SBML_DOTsSBML_DOT__peg_._1980 or 47715__SBML_DOTsSBML_DOT__peg_._2219 or 47715__SBML_DOTsSBML_DOT__peg_._2921).
- H2O [cytosol] + ATP [cytosol] + Cd2+ [cytosol] → ADP [cytosol] + Phosphate [cytosol] + H+ [cytosol] + Cd2+ [extracellular]. Cadmium-translocating P-type ATPase (EC 3.6.3.3, 3.6.3.46, 3.A.3.-.-), encoded by 47715__SBML_DOTsSBML_DOT__peg_._1891 or 47715__SBML_DOTsSBML_DOT__peg_._544 or 47715__SBML_DOTsSBML_DOT__peg_._814.
- H2O [cytosol] + ATP [cytosol] + Glycerol-3-phosphate [extracellular] → ADP [cytosol] + Phosphate [cytosol] + H+ [cytosol] + Glycerol-3-phosphate [cytosol]. ATP phosphohydrolase (glycerol-3-phosphate-importing) (EC 3.6.3.20, 7.6.2.j), encoded by 47715__SBML_DOTsSBML_DOT__peg_._2476 or 47715__SBML_DOTsSBML_DOT__peg_._2478 or 47715__SBML_DOTsSBML_DOT__peg_._2477.
- H2O [cytosol] → H2O [extracellular]. H2Ot5, no gene assigned.
- H2O [cytosol] + ATP [cytosol] + Cys-Gly [extracellular] → ADP [cytosol] + Phosphate [cytosol] + H+ [cytosol] + Cys-Gly [cytosol]. oligopeptide-transporting ATPase (EC 3.6.3.23, 3.A.1.5.-), encoded by (47715__SBML_DOTsSBML_DOT__peg_._1794 or 47715__SBML_DOTsSBML_DOT__peg_._297 or 47715__SBML_DOTsSBML_DOT__peg_._715) or (47715__SBML_DOTsSBML_DOT__peg_._1796 or 47715__SBML_DOTsSBML_DOT__peg_._299 or 47715__SBML_DOTsSBML_DOT__peg_._712) or (47715__SBML_DOTsSBML_DOT__peg_._1793 or 47715__SBML_DOTsSBML_DOT__peg_._298 or 47715__SBML_DOTsSBML_DOT__peg_._714) or (47715__SBML_DOTsSBML_DOT__peg_._1463 or 47715__SBML_DOTsSBML_DOT__peg_._1650 or 47715__SBML_DOTsSBML_DOT__peg_._1651 or 47715__SBML_DOTsSBML_DOT__peg_._1797 or 47715__SBML_DOTsSBML_DOT__peg_._1808 or 47715__SBML_DOTsSBML_DOT__peg_._301 or 47715__SBML_DOTsSBML_DOT__peg_._487).
- H+ [extracellular] + GLCN [extracellular] ⇌ H+ [cytosol] + GLCN [cytosol]. D-gluconate transport via proton symport, reversible, encoded by 47715__SBML_DOTsSBML_DOT__peg_._1621.
- NH3 [extracellular] ⇌ NH3 [cytosol]. Ammonia transport via diffusion, encoded by 47715__SBML_DOTsSBML_DOT__peg_._3041.
- H2O [cytosol] + ATP [cytosol] + hexanesulfonate [extracellular] → ADP [cytosol] + Phosphate [cytosol] + H+ [cytosol] + hexanesulfonate [cytosol]. hexanesulfonate transport via ABC system, encoded by 47715__SBML_DOTsSBML_DOT__peg_._2201.
- H2O [cytosol] + ATP [cytosol] + Fe2+ [extracellular] → ADP [cytosol] + Phosphate [cytosol] + H+ [cytosol] + Fe2+ [cytosol]. iron (II) transport via ABC system, encoded by 47715__SBML_DOTsSBML_DOT__peg_._2389.
- H2O [cytosol] + ATP [cytosol] + Gly-Met [extracellular] → ADP [cytosol] + Phosphate [cytosol] + H+ [cytosol] + Gly-Met [cytosol]. oligopeptide-transporting ATPase (EC 3.6.3.23, 3.A.1.5.-), encoded by (47715__SBML_DOTsSBML_DOT__peg_._1794 or 47715__SBML_DOTsSBML_DOT__peg_._297 or 47715__SBML_DOTsSBML_DOT__peg_._715) or (47715__SBML_DOTsSBML_DOT__peg_._1796 or 47715__SBML_DOTsSBML_DOT__peg_._299 or 47715__SBML_DOTsSBML_DOT__peg_._712) or (47715__SBML_DOTsSBML_DOT__peg_._1793 or 47715__SBML_DOTsSBML_DOT__peg_._298 or 47715__SBML_DOTsSBML_DOT__peg_._714) or (47715__SBML_DOTsSBML_DOT__peg_._1463 or 47715__SBML_DOTsSBML_DOT__peg_._1650 or 47715__SBML_DOTsSBML_DOT__peg_._1651 or 47715__SBML_DOTsSBML_DOT__peg_._1797 or 47715__SBML_DOTsSBML_DOT__peg_._1808 or 47715__SBML_DOTsSBML_DOT__peg_._301 or 47715__SBML_DOTsSBML_DOT__peg_._487).
- H2O [cytosol] + ATP [cytosol] + Phosphate [extracellular] ⇌ ADP [cytosol] + 2 Phosphate [cytosol] + H+ [cytosol]. phosphate-transporting ATPase (EC 3.6.3.27, 3.A.1.7.-, 7.3.2.1), encoded by (47715__SBML_DOTsSBML_DOT__peg_._461 or 47715__SBML_DOTsSBML_DOT__peg_._462) and (47715__SBML_DOTsSBML_DOT__peg_._465 or 47715__SBML_DOTsSBML_DOT__peg_._848) and 47715__SBML_DOTsSBML_DOT__peg_._463 and 47715__SBML_DOTsSBML_DOT__peg_._464.
- H2O [cytosol] + ATP [cytosol] + L-Methionine [extracellular] → ADP [cytosol] + Phosphate [cytosol] + L-Methionine [cytosol] + H+ [cytosol]. nonpolar-amino-acid-transporting ATPase (EC 3.6.3.22), encoded by (47715__SBML_DOTsSBML_DOT__peg_._1058 or 47715__SBML_DOTsSBML_DOT__peg_._3135 or 47715__SBML_DOTsSBML_DOT__peg_._675) and 47715__SBML_DOTsSBML_DOT__peg_._673.
- 0.5 O2 [cytosol] + 2.5 H+ [cytosol] + Ubiquinol-8 [cytosol] → H2O [cytosol] + 2.5 H+ [extracellular] + Ubiquinone-8 [cytosol]. cytochrome oxidase bo3 (ubiquinol-8: 2.5 protons), encoded by (47715__SBML_DOTsSBML_DOT__peg_._1734 or 47715__SBML_DOTsSBML_DOT__peg_._1735 or 47715__SBML_DOTsSBML_DOT__peg_._1749) and (47715__SBML_DOTsSBML_DOT__peg_._1734 or 47715__SBML_DOTsSBML_DOT__peg_._1735 or 47715__SBML_DOTsSBML_DOT__peg_._1750).
- H2O [cytosol] + ATP [cytosol] + Choline sulfate [extracellular] → ADP [cytosol] + Phosphate [cytosol] + H+ [cytosol] + Choline sulfate [cytosol]. Choline ABC transport, encoded by 47715__SBML_DOTsSBML_DOT__peg_._545.
- H2O [cytosol] + ATP [cytosol] + Zn2+ [extracellular] → ADP [cytosol] + Phosphate [cytosol] + Zn2+ [cytosol] + H+ [cytosol]. zinc transport via ABC system (EC 3.A.1.15.-, 7.2.2.s), encoded by 47715__SBML_DOTsSBML_DOT__peg_._1629.
- H2O [cytosol] + ATP [cytosol] + Choline [extracellular] → ADP [cytosol] + Phosphate [cytosol] + H+ [cytosol] + Choline [cytosol]. choline transport via ABC system, encoded by 47715__SBML_DOTsSBML_DOT__peg_._545.
- H2O [cytosol] + ATP [cytosol] + ala-L-asp-L [extracellular] → ADP [cytosol] + Phosphate [cytosol] + H+ [cytosol] + ala-L-asp-L [cytosol]. oligopeptide-transporting ATPase (EC 3.6.3.23, 3.A.1.5.-), encoded by (47715__SBML_DOTsSBML_DOT__peg_._1794 or 47715__SBML_DOTsSBML_DOT__peg_._297 or 47715__SBML_DOTsSBML_DOT__peg_._715) or (47715__SBML_DOTsSBML_DOT__peg_._1796 or 47715__SBML_DOTsSBML_DOT__peg_._299 or 47715__SBML_DOTsSBML_DOT__peg_._712) or (47715__SBML_DOTsSBML_DOT__peg_._1793 or 47715__SBML_DOTsSBML_DOT__peg_._298 or 47715__SBML_DOTsSBML_DOT__peg_._714) or (47715__SBML_DOTsSBML_DOT__peg_._1463 or 47715__SBML_DOTsSBML_DOT__peg_._1650 or 47715__SBML_DOTsSBML_DOT__peg_._1651 or 47715__SBML_DOTsSBML_DOT__peg_._1797 or 47715__SBML_DOTsSBML_DOT__peg_._1808 or 47715__SBML_DOTsSBML_DOT__peg_._301 or 47715__SBML_DOTsSBML_DOT__peg_._487).
- H+ [extracellular] + Melibiose [extracellular] ⇌ H+ [cytosol] + Melibiose [cytosol]. melibiose transport in via symport, encoded by 47715__SBML_DOTsSBML_DOT__peg_._582.
- H2O [cytosol] + ATP [cytosol] + ethanesulfonate [extracellular] → ADP [cytosol] + Phosphate [cytosol] + H+ [cytosol] + ethanesulfonate [cytosol]. ethanesulfonate transport via ABC system, encoded by 47715__SBML_DOTsSBML_DOT__peg_._2201.
- H2O [cytosol] + ATP [cytosol] + Taurine [extracellular] → ADP [cytosol] + Phosphate [cytosol] + H+ [cytosol] + Taurine [cytosol]. ATP phosphohydrolase (taurine-importing) (EC 3.6.3.36, 3.A.1.17.-), encoded by 47715__SBML_DOTsSBML_DOT__peg_._2201 or 47715__SBML_DOTsSBML_DOT__peg_._2936.
- H2O [cytosol] + ATP [cytosol] + Gly-Phe [extracellular] → ADP [cytosol] + Phosphate [cytosol] + H+ [cytosol] + Gly-Phe [cytosol]. Gly-Phe ABC transporters (EC 3.A.1.5.-), encoded by (47715__SBML_DOTsSBML_DOT__peg_._1794 or 47715__SBML_DOTsSBML_DOT__peg_._297 or 47715__SBML_DOTsSBML_DOT__peg_._715) or (47715__SBML_DOTsSBML_DOT__peg_._1796 or 47715__SBML_DOTsSBML_DOT__peg_._299 or 47715__SBML_DOTsSBML_DOT__peg_._712) or (47715__SBML_DOTsSBML_DOT__peg_._1793 or 47715__SBML_DOTsSBML_DOT__peg_._298 or 47715__SBML_DOTsSBML_DOT__peg_._714) or (47715__SBML_DOTsSBML_DOT__peg_._1463 or 47715__SBML_DOTsSBML_DOT__peg_._1650 or 47715__SBML_DOTsSBML_DOT__peg_._1651 or 47715__SBML_DOTsSBML_DOT__peg_._1797 or 47715__SBML_DOTsSBML_DOT__peg_._1808 or 47715__SBML_DOTsSBML_DOT__peg_._301 or 47715__SBML_DOTsSBML_DOT__peg_._487).
- H+ [extracellular] + D-Serine [extracellular] ⇌ H+ [cytosol] + D-Serine [cytosol]. D-serine transport via proton symport (EC 2.A.3.1.-), encoded by 47715__SBML_DOTsSBML_DOT__peg_._179.
- L-Serine [extracellular] + H+ [extracellular] ⇌ L-Serine [cytosol] + H+ [cytosol]. SERt2 (EC 2.A.42.-.-), encoded by 47715__SBML_DOTsSBML_DOT__peg_._179.
- H+ [extracellular] + Xylose [extracellular] ⇌ H+ [cytosol] + Xylose [cytosol]. D-xylose transport in via proton symport, encoded by 47715__SBML_DOTsSBML_DOT__peg_._1126.
- H2O [cytosol] + ATP [cytosol] + D-Methionine [extracellular] → ADP [cytosol] + Phosphate [cytosol] + H+ [cytosol] + D-Methionine [cytosol]. D-methionine transport via ABC system (EC 7.4.2.j), encoded by (47715__SBML_DOTsSBML_DOT__peg_._1058 or 47715__SBML_DOTsSBML_DOT__peg_._3135 or 47715__SBML_DOTsSBML_DOT__peg_._675) and 47715__SBML_DOTsSBML_DOT__peg_._673.
- H2O [cytosol] + ATP [cytosol] + Butyro-betaine [extracellular] → ADP [cytosol] + Phosphate [cytosol] + H+ [cytosol] + Butyro-betaine [cytosol]. Butyro-betaine ABC transport, encoded by (47715__SBML_DOTsSBML_DOT__peg_._1236 or 47715__SBML_DOTsSBML_DOT__peg_._2111) and (47715__SBML_DOTsSBML_DOT__peg_._1237 or 47715__SBML_DOTsSBML_DOT__peg_._2109) and (47715__SBML_DOTsSBML_DOT__peg_._1237 or 47715__SBML_DOTsSBML_DOT__peg_._2110).
- H2O [cytosol] + ATP [cytosol] + Gly-Cys [extracellular] → ADP [cytosol] + Phosphate [cytosol] + H+ [cytosol] + Gly-Cys [cytosol]. Gly-Cys ABC transporters (EC 3.A.1.5.-), encoded by (47715__SBML_DOTsSBML_DOT__peg_._1794 or 47715__SBML_DOTsSBML_DOT__peg_._297 or 47715__SBML_DOTsSBML_DOT__peg_._715) or (47715__SBML_DOTsSBML_DOT__peg_._1796 or 47715__SBML_DOTsSBML_DOT__peg_._299 or 47715__SBML_DOTsSBML_DOT__peg_._712) or (47715__SBML_DOTsSBML_DOT__peg_._1793 or 47715__SBML_DOTsSBML_DOT__peg_._298 or 47715__SBML_DOTsSBML_DOT__peg_._714) or (47715__SBML_DOTsSBML_DOT__peg_._1463 or 47715__SBML_DOTsSBML_DOT__peg_._1650 or 47715__SBML_DOTsSBML_DOT__peg_._1651 or 47715__SBML_DOTsSBML_DOT__peg_._1797 or 47715__SBML_DOTsSBML_DOT__peg_._1808 or 47715__SBML_DOTsSBML_DOT__peg_._301 or 47715__SBML_DOTsSBML_DOT__peg_._487).
- H+ [extracellular] + XAN [extracellular] ⇌ H+ [cytosol] + XAN [cytosol]. Xanthine ion-coupled transport (EC 2.A.40.-.-), encoded by 47715__SBML_DOTsSBML_DOT__peg_._2036.
- H2O [cytosol] + ATP [cytosol] + Gly-Gln [extracellular] → ADP [cytosol] + Phosphate [cytosol] + H+ [cytosol] + Gly-Gln [cytosol]. oligopeptide-transporting ATPase (EC 3.6.3.23, 3.A.1.5.-), encoded by (47715__SBML_DOTsSBML_DOT__peg_._1794 or 47715__SBML_DOTsSBML_DOT__peg_._297 or 47715__SBML_DOTsSBML_DOT__peg_._715) or (47715__SBML_DOTsSBML_DOT__peg_._1796 or 47715__SBML_DOTsSBML_DOT__peg_._299 or 47715__SBML_DOTsSBML_DOT__peg_._712) or (47715__SBML_DOTsSBML_DOT__peg_._1793 or 47715__SBML_DOTsSBML_DOT__peg_._298 or 47715__SBML_DOTsSBML_DOT__peg_._714) or (47715__SBML_DOTsSBML_DOT__peg_._1463 or 47715__SBML_DOTsSBML_DOT__peg_._1650 or 47715__SBML_DOTsSBML_DOT__peg_._1651 or 47715__SBML_DOTsSBML_DOT__peg_._1797 or 47715__SBML_DOTsSBML_DOT__peg_._1808 or 47715__SBML_DOTsSBML_DOT__peg_._301 or 47715__SBML_DOTsSBML_DOT__peg_._487).
- H+ [extracellular] + Riboflavin [extracellular] ⇌ H+ [cytosol] + Riboflavin [cytosol]. riboflavin transport in via proton symport, encoded by 47715__SBML_DOTsSBML_DOT__peg_._884.